One subsystem of iECBD_1354 (pascalaldo/bigg_models_data), a genome-scale metabolic model of an organism or community that the file does not name: 226 reactions and 177 genes (part 2 of 2).
The model file names no subsystems; reactions are grouped by the subsystem or pathway that their identifiers have in BiGG, VMH, KEGG or MetaCyc, so a group may be only a fragment of its pathway.

110. Oxygen Independent coproporphyrinogen-III oxidase, EC 1.3.98.3, 1.3.99.22
   2 S-Adenosyl-L-methionine + Coproporphyrinogen III → 2 CO2 + 2 5'-Deoxyadenosine + 2 L-Methionine + Protoporphyrinogen IX  (cytosol)
   Genes: ECBD_4161

111. O-Phospho-4-hydroxy-L-threonine:2-oxoglutarate aminotransferase, EC 2.6.1.52
   L-Glutamate + 2-Oxo-3-hydroxy-4-phosphobutanoate ⇌ 2-Oxoglutarate + O-Phospho-4-hydroxy-L-threonine  (cytosol)
   Genes: ECBD_2688

112. 2-succinyl-5-enolpyruvyl-6-hydroxy-3-cyclohexene-1-carboxylate synthase, EC 2.2.1.9
   2-Oxoglutarate + H+ + Isochorismate → 2-succinyl-5-enolpyruvyl-6-hydroxy-3-cyclohexene-1-carboxylate + CO2  (cytosol)
   Genes: ECBD_1394

113. 2-succinyl-6-hydroxy-2,4-cyclohexadiene 1-carboxylate synthase, EC 4.2.99.20
   2-succinyl-5-enolpyruvyl-6-hydroxy-3-cyclohexene-1-carboxylate → 2-Succinyl-6-hydroxy-2,4-cyclohexadiene-1-carboxylate + Pyruvate  (cytosol)
   Genes: ECBD_1395

114. O-succinylbenzoate-CoA synthase, EC 4.2.1.113
   2-Succinyl-6-hydroxy-2,4-cyclohexadiene-1-carboxylate → H2O + o-Succinylbenzoate  (cytosol)
   Genes: ECBD_1397

115. o-succinylbenzoate-CoA ligase, EC 6.2.1.26
   ATP + Coenzyme A + o-Succinylbenzoate → AMP + Diphosphate + O-Succinylbenzoyl-CoA  (cytosol)
   Genes: ECBD_1398

116. 1,4-dihydroxy-2-napthoyl-CoA synthase
   H+ + O-Succinylbenzoyl-CoA → 1,4-dihydroxy-2-napthoyl-CoA + H2O  (cytosol)
   Genes: ECBD_1396

117. 1,4-dihydroxy-2-napthoyl-CoA thioesterase
   1,4-dihydroxy-2-napthoyl-CoA + H2O → Coenzyme A + 1,4-Dihydroxy-2-naphthoate + H+  (cytosol)
   Genes: ECBD_2924

118. naphthoate synthase, EC 4.1.3.36
   O-Succinylbenzoyl-CoA → Coenzyme A + 1,4-Dihydroxy-2-naphthoate  (cytosol)
   Genes: ECBD_1396

119. 4-Hydroxy-L-threonine synthase, EC 4.2.3, 4.2.3.1
   H2O + O-Phospho-4-hydroxy-L-threonine → 4-Hydroxy-L-threonine + Phosphate  (cytosol)
   Genes: ECBD_3614

120. 4-Hydroxy-L-threonine kinase, EC 2.7.1
   4-Hydroxy-L-threonine + ATP → ADP + H+ + O-Phospho-4-hydroxy-L-threonine  (cytosol)
   Genes: ECBD_3615

121. 4-amino-2-methyl-5-phosphomethylpyrimidine synthetase
   5-amino-1-(5-phospho-D-ribosyl)imidazole + H2O + Nicotinamide adenine dinucleotide → 4-Amino-2-methyl-5-phosphomethylpyrimidine + 2 Formate + 3 H+ + Nicotinamide adenine dinucleotide - reduced  (cytosol)
   Genes: ECBD_4038

122. phosphomethylpyrimidine kinase, EC 2.7.4.7
   4-Amino-2-methyl-5-phosphomethylpyrimidine + ATP → 2-Methyl-4-amino-5-hydroxymethylpyrimidine diphosphate + ADP  (cytosol)
   Genes: ECBD_1554

123. 2-Methyl-4-amino-5-hydroxymethylpyrimidine diphosphatase
   2-Methyl-4-amino-5-hydroxymethylpyrimidine diphosphate + H2O → 4-Amino-2-methyl-5-phosphomethylpyrimidine + H+ + Phosphate  (cytosol)
   Genes: ECBD_3209 or ECBD_2465

124. aspartate 1-decarboxylase, EC 4.1.1.11, 4.1.1.15
   L-Aspartate + H+ → beta-Alanine + CO2  (cytosol)
   Genes: ECBD_3488

125. pantothenate synthase, EC 6.3.2.1
   beta-Alanine + ATP + (R)-Pantoate → AMP + H+ + (R)-Pantothenate + Diphosphate  (cytosol)
   Genes: ECBD_3486

126. pantothenate kinase, EC 2.7.1.33
   ATP + (R)-Pantothenate → D-4'-Phosphopantothenate + ADP + H+  (cytosol)
   Genes: ECBD_4054

127. phosphopantothenate-cysteine ligase, EC 6.3.2.5
   D-4'-Phosphopantothenate + CTP + L-Cysteine → N-((R)-4-Phosphopantothenoyl)-L-cysteine + CMP + H+ + Diphosphate  (cytosol)
   Genes: ECBD_0087

128. phosphopantothenoylcysteine decarboxylase, EC 4.1.1.36
   N-((R)-4-Phosphopantothenoyl)-L-cysteine + H+ → CO2 + Pantetheine 4'-phosphate  (cytosol)
   Genes: ECBD_0087

129. pantetheine-phosphate adenylyltransferase, EC 2.7.7.3
   ATP + H+ + Pantetheine 4'-phosphate → Dephospho-CoA + Diphosphate  (cytosol)
   Genes: ECBD_0092

130. dephospho-CoA kinase, EC 2.7.1.24
   ATP + Dephospho-CoA → ADP + Coenzyme A + H+  (cytosol)
   Genes: ECBD_3515

131. triphosphoribosyl-dephospho-CoA synthase, EC 2.4.2.52
   ATP + Dephospho-CoA → 2'-(5''-triphosphoribosyl)-3'-dephospho-CoA + Adenine  (cytosol)
   Genes: ECBD_3039

132. L-aspartate oxidase
   L-Aspartate + Ubiquinone-8 → H+ + Iminoaspartate + Ubiquinol-8  (cytosol)
   Genes: ECBD_1106

133. quinolinate synthase, EC 2.5.1.72
   Dihydroxyacetone phosphate + Iminoaspartate → 2 H2O + Phosphate + Quinolinate  (cytosol)
   Genes: ECBD_2917

134. nicotinate-nucleotide diphosphorylase (carboxylating), EC 2.4.2.19
   2 H+ + 5-Phospho-alpha-D-ribose 1-diphosphate + Quinolinate → CO2 + Nicotinate D-ribonucleotide + Diphosphate  (cytosol)
   Genes: ECBD_3510

135. Nicotinate-nucleotide dimethylbenzimidazole phosphoribosyltransferase, EC 2.4.2.21
   5,6-Dimethylbenzimidazole + Nicotinate D-ribonucleotide → N1-(5-Phospho-alpha-D-ribosyl)-5,6-dimethylbenzimidazole + H+ + Nicotinate  (cytosol)
   Genes: ECBD_1658

136. alpha-ribazole 5-phosphate phosphatase, EC 3.1.3.73
   N1-(5-Phospho-alpha-D-ribosyl)-5,6-dimethylbenzimidazole + H2O → Phosphate + N1-(alpha-D-ribosyl)-5,6-dimethylbenzimidazole  (cytosol)
   Genes: ECBD_3013

137. Adenosylcobalamin 5'-phosphate synthase, EC 2.7.8.26
   Adenosine-GDP-cobinamide + N1-(alpha-D-ribosyl)-5,6-dimethylbenzimidazole → Adenosylcobalamin + GMP + H+  (cytosol)
   Genes: ECBD_1657

138. cob(I)alamin adenosyltransferase, EC 2.5.1.17
   ATP + Cob(I)alamin + H+ ⇌ Adenosylcobalamin + Inorganic triphosphate  (cytosol)
   Genes: ECBD_2352

139. Cobinamide adenyltransferase, EC 2.5.1.17
   ATP + Cobinamide + H+ ⇌ Adenosyl cobinamide + Inorganic triphosphate  (cytosol)
   Genes: ECBD_2352

140. Adenosyl cobinamide kinase, EC 2.7.1.156
   Adenosyl cobinamide + ATP → Adenosyl cobinamide phosphate + ADP + H+  (cytosol)
   Genes: ECBD_1656

141. Adenosyl cobinamide phosphate guanyltransferase, EC 2.7.7.62
   Adenosyl cobinamide phosphate + GTP + H+ → Adenosine-GDP-cobinamide + Diphosphate  (cytosol)
   Genes: ECBD_1656

142. Adenosylcobalamin phosphate synthase
   N1-(5-Phospho-alpha-D-ribosyl)-5,6-dimethylbenzimidazole + Adenosine-GDP-cobinamide → Adenosylcobalamin-phosphate + GMP + H+  (cytosol)
   Genes: ECBD_1657

143. Adenosylcobalamin phosphate phosphatase
   Adenosylcobalamin-phosphate [cytosol] + H2O [periplasm] → Adenosylcobalamin [cytosol] + Phosphate [periplasm]
   Genes: ECBD_3013

144. nicotinic acid mononucleotide pyrophosphorylase, EC 6.3.4.21
   ATP + H2O + Nicotinate + 5-Phospho-alpha-D-ribose 1-diphosphate → ADP + Nicotinate D-ribonucleotide + Phosphate + Diphosphate  (cytosol)
   Genes: ECBD_2664

145. L-aspartate oxidase, EC 1.5.99
   L-Aspartate + Fumarate → H+ + Iminoaspartate + Succinate  (cytosol)
   Genes: ECBD_1106

146. L-aspartate oxidase, EC 1.4.3.16
   L-Aspartate + O2 → Hydrogen peroxide + H+ + Iminoaspartate  (cytosol)
   Genes: ECBD_1106

147. Chorismate pyruvate lyase, EC 4.1.3.40
   chorismate → 4-Hydroxybenzoate + Pyruvate  (cytosol)
   Genes: ECBD_3994

148. cyclic pyranopterin monophosphate synthase, EC 4.1.99.18
   GTP + H2O → cyclic pyranopterin monophosphate + Diphosphate  (cytosol)
   Genes: ECBD_2842 and ECBD_2840

149. 3,4-Dihydroxy-2-butanone-4-phosphate synthase, EC 4.1.99.12
   D-Ribulose 5-phosphate → 3,4-dihydroxy-2-butanone 4-phosphate + Formate + H+  (cytosol)
   Genes: ECBD_0698

150. riboflavin synthase, EC 2.5.1.78, 2.5.1.9
   4-(1-D-Ribitylamino)-5-aminouracil + 3,4-dihydroxy-2-butanone 4-phosphate → 6,7-Dimethyl-8-(1-D-ribityl)lumazine + 2 H2O + Phosphate  (cytosol)
   Genes: ECBD_1981

151. riboflavin synthase, EC 2.5.1.9
   2 6,7-Dimethyl-8-(1-D-ribityl)lumazine → 4-(1-D-Ribitylamino)-5-aminouracil + Riboflavin  (cytosol)
   Genes: ECBD_3246

152. flavin reductase, EC 1.5.1.30, 1.5.1.41
   H+ + Nicotinamide adenine dinucleotide phosphate - reduced + Riboflavin → Nicotinamide adenine dinucleotide phosphate + Reduced riboflavin  (cytosol)
   Genes: ECBD_4181 or (ECBD_0966 and ECBD_0965)

153. flavin reductase (NAD), EC 1.5.1.36, 1.5.1.41
   H+ + Nicotinamide adenine dinucleotide - reduced + Riboflavin → Nicotinamide adenine dinucleotide + Reduced riboflavin  (cytosol)
   Genes: ECBD_4181

154. riboflavin kinase, EC 2.7.1.26
   ATP + Riboflavin → ADP + FMN + H+  (cytosol)
   Genes: ECBD_3591

155. FMN adenylyltransferase, EC 2.7.7.2
   ATP + FMN + H+ → Flavin adenine dinucleotide oxidized + Diphosphate  (cytosol)
   Genes: ECBD_3591

156. FMN reductase, EC 1.5.1.-, 1.5.1.36, 1.5.1.39
   FMN + H+ + Nicotinamide adenine dinucleotide - reduced → Reduced FMN + Nicotinamide adenine dinucleotide  (cytosol)
   Genes: ECBD_2658 or ECBD_4181

157. FMN reductase, EC 1.5.1.-, 1.5.1.38, 1.5.1.39
   FMN + H+ + Nicotinamide adenine dinucleotide phosphate - reduced → Reduced FMN + Nicotinamide adenine dinucleotide phosphate  (cytosol)
   Genes: ECBD_4181 or ECBD_2658 or (ECBD_0966 and ECBD_0965)

158. 2,3-dihydroxybenzoylserine hydrolase
   2,3-dihydroxybenzoylserine + H2O → 2,3-Dihydroxybenzoate + L-Serine  (cytosol)

159. 2,3-dihydro-2,3-dihydroxybenzoate dehydrogenase, EC 1.3.1.28
   2,3-Dihydro-2,3-dihydroxybenzoate + Nicotinamide adenine dinucleotide ⇌ 2,3-Dihydroxybenzoate + H+ + Nicotinamide adenine dinucleotide - reduced  (cytosol)
   Genes: ECBD_3058

160. 2,3-dihydroxybenzoate adenylate synthase, EC 2.7.7.58
   2,3-Dihydroxybenzoate + ATP + H+ → (2,3-Dihydroxybenzoyl)adenylate + Diphosphate  (cytosol)
   Genes: ECBD_3060

161. enterochelin synthase
   3 (2,3-Dihydroxybenzoyl)adenylate + 3 L-seryl-AMP → 6 AMP + Enterochelin + 9 H+  (cytosol)
   Genes: ECBD_3073

162. (L-seryl)adenylate synthase
   ATP + H+ + L-Serine ⇌ Diphosphate + L-seryl-AMP  (cytosol)
   Genes: ECBD_3069

163. 1-Deoxy-D-xylulose kinase, EC 2.7.1
   ATP + 1-deoxy-D-xylulose → ADP + 1-deoxy-D-xylulose 5-phosphate + H+  (cytosol)
   Genes: ECBD_0170

164. Erythrose 4-phosphate dehydrogenase, EC 1.2.1.72
   D-Erythrose 4-phosphate + H2O + Nicotinamide adenine dinucleotide ⇌ 4-Phospho-D-erythronate + 2 H+ + Nicotinamide adenine dinucleotide - reduced  (cytosol)
   Genes: ECBD_0811 or ECBD_1865

165. Erythronate 4-phosphate (4per) dehydrogenase, EC 1.1.1.290
   4-Phospho-D-erythronate + Nicotinamide adenine dinucleotide ⇌ H+ + Nicotinamide adenine dinucleotide - reduced + 2-Oxo-3-hydroxy-4-phosphobutanoate  (cytosol)
   Genes: ECBD_1339

166. FAD reductase, EC 1.5.1.36, 1.5.1.37, 1.5.1.45
   Flavin adenine dinucleotide oxidized + H+ + Nicotinamide adenine dinucleotide - reduced → Flavin adenine dinucleotide reduced + Nicotinamide adenine dinucleotide  (cytosol)
   Genes: ECBD_4181

167. FAD reductase, EC 1.5.1.30, 1.5.1.45
   Flavin adenine dinucleotide oxidized + H+ + Nicotinamide adenine dinucleotide phosphate - reduced → Flavin adenine dinucleotide reduced + Nicotinamide adenine dinucleotide phosphate  (cytosol)
   Genes: ECBD_0966 and ECBD_0965

168. GDP diphosphokinase, EC 2.7.6.5
   ATP + GDP → AMP + H+ + Guanosine 3',5'-bis(diphosphate)  (cytosol)
   Genes: ECBD_0945 or ECBD_0075

169. guanosine-3',5'-bis(diphosphate) 3'-diphosphatase, EC 3.1.7.2
   H2O + Guanosine 3',5'-bis(diphosphate) → GDP + Diphosphate  (cytosol)
   Genes: ECBD_0075

170. glutathione hydralase (periplasmic), EC 3.4.19, 3.4.19.13
   Reduced glutathione + H2O → Cys-Gly + L-Glutamate  (periplasm)
   Genes: ECBD_0294

171. GTP cyclohydrolase I, EC 3.5.4.16
   GTP + H2O → 2-Amino-4-hydroxy-6-(erythro-1,2,3-trihydroxypropyl)dihydropteridine triphosphate + Formate + H+  (cytosol)
   Genes: ECBD_1505

172. 6-carboxy-5,6,7,8-tetrahydropterin synthase, EC 4.1.2.50
   2-Amino-4-hydroxy-6-(erythro-1,2,3-trihydroxypropyl)dihydropteridine triphosphate + H2O → Acetaldehyde + 6-carboxy-5,6,7,8-tetrahydropterin + H+ + Inorganic triphosphate  (cytosol)
   Genes: ECBD_0964

173. 7-deaza-7-carboxyguanine synthase, EC 4.3.99.3
   6-carboxy-5,6,7,8-tetrahydropterin + H+ → 7-deaza-7-carboxyguanine + Ammonium  (cytosol)

174. 7-cyano-7-carbaguanine synthase, EC 6.3.4.20
   ATP + 7-deaza-7-carboxyguanine + Ammonium → ADP + H2O + H+ + Phosphate + 7-cyano-7-carbaguanine  (cytosol)
   Genes: ECBD_3211

175. 7-cyano-7-deazaguanine reductase, EC 1.7.1.13
   3 H+ + 2 Nicotinamide adenine dinucleotide phosphate - reduced + 7-cyano-7-carbaguanine → 2 Nicotinamide adenine dinucleotide phosphate + 7-aminomethyl-7-deazaguanine  (cytosol)
   Genes: ECBD_0935

176. dihydroneopterin triphosphate 2'-epimerase, EC 5.1.99.
   2-Amino-4-hydroxy-6-(erythro-1,2,3-trihydroxypropyl)dihydropteridine triphosphate ⇌ dihydromonapterin-triphosphate  (cytosol)
   Genes: ECBD_1356

177. Dihydroneopterin triphosphate pyrophosphatase, EC 3.6.1.67
   2-Amino-4-hydroxy-6-(erythro-1,2,3-trihydroxypropyl)dihydropteridine triphosphate + H2O → Dihydroneopterin monophosphate + H+ + Diphosphate  (cytosol)
   Genes: ECBD_3518 or ECBD_1773

178. Dihydroneopterin monophosphate dephosphorylase, EC 3.6.1, 3.6.1.-
   Dihydroneopterin monophosphate + H2O → Dihydroneopterin + Phosphate  (cytosol)

179. dihydroneopterin aldolase reversible, EC 4.1.2.25
   Dihydroneopterin ⇌ 6-hydroxymethyl dihydropterin + Glycolaldehyde  (cytosol)
   Genes: ECBD_0683

180. 6-hydroxymethyl-dihydropterin pyrophosphokinase, EC 2.7.6.3
   6-hydroxymethyl dihydropterin + ATP → 6-hydroxymethyl-dihydropterin pyrophosphate + AMP + H+  (cytosol)
   Genes: ECBD_3477

181. Dihydroneopterin epimerase
   Dihydroneopterin ⇌ Dihydromonapterin  (cytosol)
   Genes: ECBD_0683

182. Dihydromonapterin reductase
   Dihydromonapterin + H+ + Nicotinamide adenine dinucleotide phosphate - reduced → Nicotinamide adenine dinucleotide phosphate + Tetrahydromonapterin  (cytosol)
   Genes: ECBD_2040

183. GTP cyclohydrolase II (25drapp), EC 3.5.4.25
   GTP + 3 H2O → 2,5-Diamino-6-(ribosylamino)-4-(3H)-pyrimidinone 5'-phosphate + Formate + 2 H+ + Diphosphate  (cytosol)
   Genes: ECBD_2342

184. diaminohydroxyphosphoribosylaminopryrimidine deaminase (25drapp), EC 3.5.4.26
   2,5-Diamino-6-(ribosylamino)-4-(3H)-pyrimidinone 5'-phosphate + H2O + H+ → 5-Amino-6-(5'-phosphoribosylamino)uracil + Ammonium  (cytosol)
   Genes: ECBD_3247

185. 5-amino-6-(5-phosphoribosylamino)uracil reductase, EC 1.1.1.193
   5-Amino-6-(5'-phosphoribosylamino)uracil + H+ + Nicotinamide adenine dinucleotide phosphate - reduced → 5-Amino-6-(5'-phosphoribitylamino)uracil + Nicotinamide adenine dinucleotide phosphate  (cytosol)
   Genes: ECBD_3247

186. pyrimidine phosphatase, EC 3.1.3.-, 3.1.3.104
   5-Amino-6-(5'-phosphoribitylamino)uracil + H2O → 4-(1-D-Ribitylamino)-5-aminouracil + Phosphate  (cytosol)

187. GTP diphosphokinase, EC 2.7.6.5
   ATP + GTP → AMP + Guanosine 3'-diphosphate 5'-triphosphate + H+  (cytosol)
   Genes: ECBD_0945

188. guanosine 3'-diphosphate 5'-triphosphate 3'-diphosphatase, EC 3.1.7.2
   Guanosine 3'-diphosphate 5'-triphosphate + H2O → GTP + Diphosphate  (cytosol)
   Genes: ECBD_0075

189. guanosine-5'-triphosphate,3'-diphosphate diphosphatase, EC 3.6.1.11, 3.6.1.40
   Guanosine 3'-diphosphate 5'-triphosphate + H2O → H+ + Phosphate + Guanosine 3',5'-bis(diphosphate)  (cytosol)
   Genes: ECBD_4261

190. hydroxyethylthiazole kinase, EC 2.7.1.50
   4-Methyl-5-(2-hydroxyethyl)-thiazole + ATP → 4-Methyl-5-(2-phosphoethyl)-thiazole + ADP + H+  (cytosol)
   Genes: ECBD_1553

191. hydroxymethylpyrimidine kinase (ATP), EC 2.7.1.49
   4-Amino-5-hydroxymethyl-2-methylpyrimidine + ATP → 4-Amino-2-methyl-5-phosphomethylpyrimidine + ADP + H+  (cytosol)
   Genes: ECBD_1554 or ECBD_1263

192. isochorismate synthase, EC 5.4.4.2
   chorismate ⇌ Isochorismate  (cytosol)
   Genes: ECBD_1393

193. isochorismatase, EC 3.3.2.1
   H2O + Isochorismate → 2,3-Dihydro-2,3-dihydroxybenzoate + Pyruvate  (cytosol)
   Genes: ECBD_3059

194. Lipoate-ATP adenylate transferase, EC 2.7.7.63, 6.3.1.20
   ATP + Lipoate → lipoyl-AMP + Diphosphate  (cytosol)
   Genes: ECBD_3634

195. Lipoyl-adenylate protein ligase
   lipoyl-AMP → AMP + lipoate (protein bound)  (cytosol)
   Genes: ECBD_3634

196. Lipoyl(octanoyl) transferase
   H+ + Octanoyl-ACP (n-C8:0ACP) → acyl carrier protein + octanoate (protein bound)  (cytosol)
   Genes: ECBD_3021

197. Malonyl-CoA methyltransferase
   S-Adenosyl-L-methionine + Malonyl-CoA → S-Adenosyl-L-homocysteine + malonyl-CoA methyl ester  (cytosol)
   Genes: ECBD_2846

198. 3-Oxo-glutaryl-[ACP] methyl ester synthase
   H+ + Malonyl-[acyl-carrier protein] + malonyl-CoA methyl ester → CO2 + Coenzyme A + 3-Oxo-glutaryl-[acyl-carrier protein] methyl ester  (cytosol)
   Genes: ECBD_2510

199. 3-Oxo-glutaryl-[ACP] methyl ester reductase
   H+ + Nicotinamide adenine dinucleotide phosphate - reduced + 3-Oxo-glutaryl-[acyl-carrier protein] methyl ester → 3-Hydroxyglutaryl-[acyl-carrier protein] methyl ester + Nicotinamide adenine dinucleotide phosphate  (cytosol)
   Genes: ECBD_2508

200. 3-Oxo-glutaryl-[ACP] methyl ester dehydratase, EC 4.2.1.59
   3-Hydroxyglutaryl-[acyl-carrier protein] methyl ester → Enoylglutaryl-[acyl-carrier protein] methyl ester + H2O  (cytosol)
   Genes: ECBD_3439

201. Enoylglutaryl-[ACP] methyl ester reductase, EC 1.3.1.10
   Enoylglutaryl-[acyl-carrier protein] methyl ester + H+ + Nicotinamide adenine dinucleotide phosphate - reduced → Glutaryl-[acyl-carrier protein] methyl ester + Nicotinamide adenine dinucleotide phosphate  (cytosol)
   Genes: ECBD_2329

202. 3-Oxo-pimeloyl-[ACP] methyl ester synthase
   Glutaryl-[acyl-carrier protein] methyl ester + H+ + Malonyl-[acyl-carrier protein] → acyl carrier protein + CO2 + 3-Oxo-pimeloyl-[acyl-carrier protein] methyl ester  (cytosol)
   Genes: ECBD_1336

203. 3-Oxo-pimeloyl-[ACP] methyl ester reductase
   H+ + Nicotinamide adenine dinucleotide phosphate - reduced + 3-Oxo-pimeloyl-[acyl-carrier protein] methyl ester → 3-Hydroxypimeloyl-[acyl-carrier protein] methyl ester + Nicotinamide adenine dinucleotide phosphate  (cytosol)
   Genes: ECBD_2508

204. 3-Oxo-pimeloyl-[ACP] methyl ester dehydratase, EC 4.2.1.59
   3-Hydroxypimeloyl-[acyl-carrier protein] methyl ester → Enoylpimeloyl-[acyl-carrier protein] methyl ester + H2O  (cytosol)
   Genes: ECBD_3439

205. Enoylpimeloyl-[ACP] methyl ester reductase, EC 1.3.1.10
   Enoylpimeloyl-[acyl-carrier protein] methyl ester + H+ + Nicotinamide adenine dinucleotide phosphate - reduced → Nicotinamide adenine dinucleotide phosphate + Pimeloyl-[acyl-carrier protein] methyl ester  (cytosol)
   Genes: ECBD_2329

206. Pimeloyl-[ACP] methyl ester esterase, EC 3.1.1.85
   H2O + Pimeloyl-[acyl-carrier protein] methyl ester → Methanol + Pimeloyl-[acyl-carrier protein]  (cytosol)
   Genes: ECBD_0333

207. 3-methyl-2-oxobutanoate hydroxymethyltransferase, EC 2.1.2.11
   3-Methyl-2-oxobutanoate + H2O + 5,10-Methylenetetrahydrofolate → 2-Dehydropantoate + 5,6,7,8-Tetrahydrofolate  (cytosol)
   Genes: ECBD_3485

208. 2-dehydropantoate 2-reductase, EC 1.1.1.169
   2-Dehydropantoate + H+ + Nicotinamide adenine dinucleotide phosphate - reduced → Nicotinamide adenine dinucleotide phosphate + (R)-Pantoate  (cytosol)
   Genes: ECBD_3236 or ECBD_4265

209. NAD diphosphatase, EC 3.6.1.22, 3.6.1.9
   H2O + Nicotinamide adenine dinucleotide → AMP + 2 H+ + NMN  (cytosol)
   Genes: ECBD_4036 or ECBD_1271

210. nicotinamide-nucleotide adenylyltransferase, EC 2.7.7.1, 2.7.7.18
   ATP + H+ + NMN → Nicotinamide adenine dinucleotide + Diphosphate  (cytosol)
   Genes: ECBD_3630 or ECBD_3012

211. nicotinamide-nucleotide amidase, EC 3.5.1.42
   H2O + NMN → Ammonium + Nicotinate D-ribonucleotide  (cytosol)

212. NMN nucleosidase, EC 3.2.2.14
   H2O + NMN → H+ + Nicotinamide + alpha-D-Ribose 5-phosphate  (cytosol)

213. nicotinamidase, EC 3.5.1.19
   H2O + Nicotinamide → Nicotinate + Ammonium  (cytosol)
   Genes: ECBD_1876

214. NAD kinase, EC 2.7.1.23
   ATP + Nicotinamide adenine dinucleotide → ADP + H+ + Nicotinamide adenine dinucleotide phosphate  (cytosol)
   Genes: ECBD_1072

215. NAD nucleosidase, EC 3.2.2.5, 3.2.2.6, 3.5.1.-
   H2O + Nicotinamide adenine dinucleotide → ADPribose + H+ + Nicotinamide  (cytosol)

216. NADP phosphatase, EC 3.1.3.-, 3.1.3.1, 3.1.3.2
   H2O + Nicotinamide adenine dinucleotide phosphate → Nicotinamide adenine dinucleotide + Phosphate  (cytosol)

217. NAD synthase (nh3), EC 6.3.1.5, 6.3.5.1
   ATP + Deamino-NAD+ + Ammonium → AMP + H+ + Nicotinamide adenine dinucleotide + Diphosphate  (cytosol)
   Genes: ECBD_1905

218. Octanoate non-lipoylated apo domain ligase
   ATP + H+ + octanoate (n-C8:0) → AMP + octanoate (protein bound) + Diphosphate  (cytosol)
   Genes: ECBD_3634

219. thiamine kinase, EC 2.7.1.89
   ATP + Thiamin → ADP + H+ + Thiamin monophosphate  (cytosol)
   Genes: ECBD_2495

220. tyrosine lyase, EC 4.1.99.19
   S-Adenosyl-L-methionine + Nicotinamide adenine dinucleotide phosphate - reduced + L-Tyrosine → p-Cresol + 5'-Deoxyadenosine + dehydroglycine + H+ + L-Methionine + Nicotinamide adenine dinucleotide phosphate  (cytosol)
   Genes: ECBD_4042

221. Biotin sulfoxide reductase
   d-biotin d-sulfoxide + H+ + Nicotinamide adenine dinucleotide - reduced → Biotin + H2O + Nicotinamide adenine dinucleotide  (cytosol)
   Genes: ECBD_0186

222. nmn hydrolysis, EC 3.1.3.-, 3.1.3.5
   H2O + NMN → Phosphate + N-Ribosylnicotinamide  (extracellular space)
   Genes: ECBD_0964

223. ribosylnicotinamide kinase, EC 2.7.1.22
   ATP + N-Ribosylnicotinamide → ADP + H+ + NMN  (cytosol)
   Genes: ECBD_3630

224. Biotin sulfoxide reductase, EC 1.-.-.-
   d-biotin d-sulfoxide + H+ + Nicotinamide adenine dinucleotide phosphate - reduced → Biotin + H2O + Nicotinamide adenine dinucleotide phosphate  (cytosol)
   Genes: ECBD_0186

225. S-adenosylmethione:2-demethylmenaquinone methyltransferase
   2-Demethylmenaquinone 8 + S-Adenosyl-L-methionine → S-Adenosyl-L-homocysteine + H+ + Menaquinone 8  (cytosol)
   Genes: ECBD_4190

226. L-aspartate oxidase
   L-Aspartate + Menaquinone 8 → H+ + Iminoaspartate + Menaquinol 8  (cytosol)
   Genes: ECBD_1106

Subsystem: Cofactor and Prosthetic Group Biosynthesis